Murein Biosynthesis in an organism or community that the file does not name
Subsystem of NP_bin_56_pep (JianfengLiu1/Biohydrogen_GEMs_iMeta), a genome-scale metabolic model of an organism or community that the file does not name. It holds 11 reactions and 7 genes.
The model file names no subsystems; reactions are grouped by the subsystem or pathway that their identifiers have in BiGG, VMH, KEGG or MetaCyc, so a group may be only a fragment of its pathway.

1. Murein D,D-carboxypeptidase (murein5p3p) (periplasm), EC 3.4.16.4
   H2O + Two linked disacharide pentapeptide and tripeptide murein units (uncrosslinked, middle of chain) => D-Alanine + Two linked disacharide tetrapeptide and tripeptide murein units (uncrosslinked, middle of chain)  (periplasm)
   Genes: NP_bin_56_GM000148 or NP_bin_56_GM001031 or NP_bin_56_GM001614

2. Murein polymerizing transglycosylase
   2 Undecaprenyl-diphospho-N-acetylmuramoyl-(N-acetylglucosamine)-L-ala-D-glu-meso-2,6-diaminopimeloyl-D-ala-D-ala [cytosol] => 2 H+ [cytosol] + Two linked disacharide pentapeptide murein units (uncrosslinked, middle of chain) [periplasm] + 2 Undecaprenyl diphosphate [cytosol]
   Genes: NP_bin_56_GM001119 or NP_bin_56_GM001643 or (NP_bin_56_GM000380 and NP_bin_56_GM001643)

3. Murein crosslinking transpeptidase 1A:(A2pm->D-ala) (periplasm)
   Two linked disacharide pentapeptide murein units (uncrosslinked, middle of chain) => D-Alanine + Two disacharide linked murein units, pentapeptide crosslinked tetrapeptide (A2pm->D-ala) (middle of chain)  (periplasm)
   Genes: NP_bin_56_GM001118

4. Murein D,D-carboxypeptidase (murein5px4p) (periplasm), EC 3.4.16.4
   H2O + Two disacharide linked murein units, pentapeptide crosslinked tetrapeptide (A2pm->D-ala) (middle of chain) => D-Alanine + Two disacharide linked murein units, tetrapeptide corsslinked tetrapeptide (A2pm->D-ala) (middle of chain)  (periplasm)
   Genes: NP_bin_56_GM000148 or NP_bin_56_GM001031 or NP_bin_56_GM001614

5. Murein crosslinking transpeptidase 1B:(A2pm->A2pm) (periplasm)
   Two linked disacharide pentapeptide murein units (uncrosslinked, middle of chain) => D-Alanyl-D-alanine + Two disacharide linked murein units, pentapeptide corsslinked tripeptide (A2pm->A2pm) (middle of chain)  (periplasm)
   Genes: NP_bin_56_GM001118

6. Murein L,D-carboxypeptidase (murein5px3p) (periplasm), EC 3.4.17.13
   H2O + Two disacharide linked murein units, pentapeptide corsslinked tripeptide (A2pm->A2pm) (middle of chain) => D-Alanyl-D-alanine + Two disacharide linked murein units, tripeptide crosslinked tripeptide (A2pm->A2pm) (middle of chain)  (periplasm)

7. Murein D,D-carboxypeptidase (murein5p5p) (periplasm), EC 3.4.16.4
   H2O + Two linked disacharide pentapeptide murein units (uncrosslinked, middle of chain) => D-Alanine + Two linked disacharide pentapeptide and tetrapeptide murein units (uncrosslinked, middle of chain)  (periplasm)
   Genes: NP_bin_56_GM000148 or NP_bin_56_GM001031 or NP_bin_56_GM001614

8. Murein D,D-carboxypeptidase (murein5p4p) (periplasm), EC 3.4.16.4
   H2O + Two linked disacharide pentapeptide and tetrapeptide murein units (uncrosslinked, middle of chain) => D-Alanine + Two linked disacharide tetrapeptide murein units (uncrosslinked, middle of chain)  (periplasm)
   Genes: NP_bin_56_GM000148 or NP_bin_56_GM001031 or NP_bin_56_GM001614

9. Murein polymerizing transglycosylase 2 (three linked units)
   Two linked disacharide pentapeptide murein units (uncrosslinked, middle of chain) [periplasm] + Undecaprenyl-diphospho-N-acetylmuramoyl-(N-acetylglucosamine)-L-ala-D-glu-meso-2,6-diaminopimeloyl-D-ala-D-ala [cytosol] => H+ [cytosol] + Three linked disacharide pentapeptide murein units (uncrosslinked, middle of chain) [periplasm] + Undecaprenyl diphosphate [cytosol]
   Genes: NP_bin_56_GM001643 or (NP_bin_56_GM000380 and NP_bin_56_GM001643)

10. Murein crosslinking transpeptidase 1A:(A2pm->D-ala) (periplasm)
   Three linked disacharide pentapeptide murein units (uncrosslinked, middle of chain) => 2 D-Alanine + Three disacharide linked murein units (pentapeptide crosslinked tetrapeptide (A2pm->D-ala) tetrapeptide corsslinked tetrapeptide (A2pm->D-ala)) (middle of chain)  (periplasm)
   Genes: NP_bin_56_GM001118

11. Murein D,D-carboxypeptidase (murein5px4px4p) (periplasm), EC 3.4.16.4
   H2O + Three disacharide linked murein units (pentapeptide crosslinked tetrapeptide (A2pm->D-ala) tetrapeptide corsslinked tetrapeptide (A2pm->D-ala)) (middle of chain) => D-Alanine + Three disacharide linked murein units (tetrapeptide crosslinked tetrapeptide (A2pm->D-ala) & tetrapeptide corsslinked tetrapeptide (A2pm->D-ala)) (middle of chain)  (periplasm)
   Genes: NP_bin_56_GM000148 or NP_bin_56_GM001031 or NP_bin_56_GM001614